Membrane Lipid Metabolism in Bacteroides thetaiotaomicron
Subsystem of Bacteroides thetaiotaomicron VPI-5482 (ModelSEED/ProjectNotebooks), a genome-scale metabolic model of Bacteroides thetaiotaomicron. It holds 4 reactions and 9 genes.
The model file names no subsystems; reactions are grouped by the subsystem or pathway that their identifiers have in BiGG, VMH, KEGG or MetaCyc, so a group may be only a fragment of its pathway.

reaction | equation | compartment | EC | gene rule | PMID
ACCOAC_c0: acetyl-CoA carboxylase | Acetyl-CoA + H2CO3 + ATP <-> Malonyl-CoA + ADP + H+ + Phosphate | cytosol | 6.4.1.2 | (BT_2238 and BT_1915 and BT_1916) or (BT_2238 and BT_1448 and BT_1449) | -
MCOATA_c0: Malonyl-CoA-ACP transacylase | ACP + Malonyl-CoA <-> Malonyl-acyl-carrierprotein- + CoA | cytosol | 2.3.1.-, 2.3.1.0, 2.3.1.39 | BT_0789 | -
KAS14_c0: beta-ketoacyl-ACP synthase | Malonyl-acyl-carrierprotein- + Acetyl-ACP + H+ <-> ACP + Acetoacetyl-ACP + CO2 | cytosol | 2.3.1.-, 2.3.1.179, 2.3.1.180 | (BT_0122 and BT_3358) or (BT_3834 and BT_3358) | -
ACOATA_c0: Acetyl-CoA ACP transacylase | ACP + Acetyl-CoA <-> Acetyl-ACP + CoA | cytosol | 2.3.1.-, 2.3.1.179, 2.3.1.180 | (BT_0122 and BT_3358) or (BT_3834 and BT_3358) | -

Genes: BT_2238, BT_1915, BT_1916, BT_1448, BT_1449, BT_0122, BT_3358, BT_3834, BT_0789